Path2Models BMID000000141320: Sesquiterpenoid and triterpenoid biosynthesis
Organism: Syntrophobotulus glycolicus (strain DSM 8271 / FlGlyR)
2 reactions and 1 gene.
The model assigns no subsystems; reactions are grouped by the KEGG pathway of their KEGG reaction, so a group may be only a fragment of its pathway. Arrows are two-way because the pipeline did not curate directions.

1. squalene mutase (cyclizing) (MNXR7569_i), EC 5.4.99.17
   squalene ⇌ hop-22(29)-ene  (intracellular)
   Genes: Sgly_3330

2. squalene mutase (cyclizing) (MNXR7570_i), EC 4.2.1.129, 5.4.99.17
   H2O + squalene ⇌ hopan-22-ol  (intracellular)
   Genes: Sgly_3330